One subsystem of AGORA2 Enterococcus faecalis B1618, a genome-scale metabolic model of Enterococcus faecalis B1618, version 2.01: 3 reactions and 5 genes.

1. Acetyl Coenzyme A Carboxylase, EC 6.4.1.2
   Acetyl-CoA + ATP + Bicarbonate → ADP + proton + Malonyl-CoA + hydrogenphosphate  (cytosol)
   Genes: S9A_RS04135

2. Malonyl Coenzyme A-Acp Transacylase, EC 2.3.1.85
   acyl carrier protein + Malonyl-CoA ⇌ Coenzyme A + Malonyl-[acyl-carrier protein]  (cytosol)
   Genes: S9A_RS17555

3. Acetyl Coenzyme A Acp Transacylase, EC 2.3.1.38
   acyl carrier protein + Acetyl-CoA ⇌ Acetyl-ACP + Coenzyme A  (cytosol)
   Genes: (S9A_RS17545 or S9A_RS05430) and S9A_RS17570

Genes: S9A_RS04135, S9A_RS17545, S9A_RS05430, S9A_RS17570, S9A_RS17555

Subsystem: Fatty acid oxidation